Tryptophan metabolism in Acetobacter senegalensis
Subsystem of KBase model GCF_001499615.1, a genome-scale metabolic model of Acetobacter senegalensis. It holds 3 reactions and 2 genes.
The model file names no subsystems; reactions are grouped by the subsystem or pathway that their identifiers have in BiGG, VMH, KEGG or MetaCyc, so a group may be only a fragment of its pathway.

reaction | equation | compartment | EC | gene rule | PMID
L-Tryptophan:oxygen 2-oxidoreductase(decarboxylating) | O2 + L-Tryptophan → H2O + CO2 + Indole-3-acetamide | cytosol | 1.13.12.3 | ASN_RS09975 | -
L-Tryptophan decarboxy-lyase | L-Tryptophan + H+ → CO2 + Tryptamine | cytosol | 4.1.1.105, 4.1.1.28 | ASN_RS17545 | -
3-(indol-3-yl)pyruvate carboxy-lyase [(2-indol-3-yl)acetaldehyde-forming] | H+ + Indolepyruvate → CO2 + Indoleacetaldehyde | cytosol | 4.1.1.43, 4.1.1.74 | ASN_RS17545 | -